Lactobacillus rhamnosus strain IBL027 (Tjmoutinho/Lactobacillus): Pentose phosphate pathway
Organism: Lacticaseibacillus rhamnosus
18 reactions and 26 genes.
The model file names no subsystems; reactions are grouped by the subsystem or pathway that their identifiers have in BiGG, VMH, KEGG or MetaCyc, so a group may be only a fragment of its pathway.

reaction | equation | compartment | EC | gene rule | PMID
rxn01108_c: beta-D-Glucose:NAD+ 1-oxoreductase | NAD + beta-D-Glucose ⇌ NADH + H+ + Gluconolactone | cytosol | 1.1.1.118, 1.1.1.47 | 47715_._311_._peg_._1135 or 47715_._311_._peg_._1135 | -
rxn01109_c: beta-D-Glucose:NADP+ 1-oxoreductase | NADP + beta-D-Glucose ⇌ NADPH + H+ + Gluconolactone | cytosol | 1.1.1.119, 1.1.1.47 | 47715_._311_._peg_._1135 or 47715_._311_._peg_._1135 | -
rxn00772_c: ATP:D-ribose 5-phosphotransferase | ATP + D-Ribose ⇌ ADP + H+ + ribose-5-phosphate | cytosol | 2.7.1.15 | 47715_._311_._peg_._3055 | -
rxn00770_c: ATP:D-ribose-5-phosphate diphosphotransferase | ATP + ribose-5-phosphate ⇌ AMP + H+ + PRPP | cytosol | 2.7.6.1 | 47715_._311_._peg_._2550 or 47715_._311_._peg_._2580 | -
rxn00778_c: D-Ribose 1,5-phosphomutase | Ribose 1-phosphate ⇌ ribose-5-phosphate | cytosol | 5.4.2.2, 5.4.2.7 | (47715_._311_._peg_._2155 or 47715_._311_._peg_._2990) or 47715_._311_._peg_._2787 | -
rxn01123_c: ATP:2-dehydro-3-deoxy-D-gluconate 6-phosphotransferase | ATP + 2-keto-3-deoxygluconate ⇌ ADP + H+ + 2-Keto-3-deoxy-6-phosphogluconate | cytosol | 2.7.1.178, 2.7.1.45 | 47715_._311_._peg_._1654 or 47715_._311_._peg_._3046 | -
rxn03884_c: 2-dehydro-3-deoxy-D-gluconate-6-phosphate D-glyceraldehyde-3-phosphate-lyase | 2-Keto-3-deoxy-6-phosphogluconate ⇌ Pyruvate + Glyceraldehyde3-phosphate | cytosol | 4.1.2.-, 4.1.2.14 | (47715_._311_._peg_._1600 or 47715_._311_._peg_._2229) and (47715_._311_._peg_._1600 or 47715_._311_._peg_._2229 or 47715_._311_._peg_._2230 or 47715_._311_._peg_._2963) | -
rxn01333_c: sedoheptulose-7-phosphate:D-glyceraldehyde-3-phosphate glyceronetransferase | Glyceraldehyde3-phosphate + Sedoheptulose7-phosphate ⇌ D-fructose-6-phosphate + D-Erythrose4-phosphate | cytosol | 2.2.1.2 | 47715_._311_._peg_._2256 | -
rxn00784_c: 2-deoxy-D-ribose-5-phosphate acetaldehyde-lyase (D-glyceraldehyde-3-phosphate-forming) | deoxyribose-5-phosphate ⇌ Acetaldehyde + Glyceraldehyde3-phosphate | cytosol | 4.1.2.4 | 47715_._311_._peg_._2914 or 47715_._311_._peg_._2989 | -
rxn08647_c: ATP:(R)-glycerate 2-phosphotransferase | ATP + Glycerate ⇌ ADP + H+ + 2-Phospho-D-glycerate | cytosol | 2.7.1.-, 2.7.1.165, 2.7.1.31 | 47715_._311_._peg_._2727 | -
rxn01986_c: 2-Deoxy-D-ribose 1-phosphate 1,5-phosphomutase | deoxyribose-1-phosphate ⇌ deoxyribose-5-phosphate | cytosol | 5.4.2.7 | 47715_._311_._peg_._2155 or 47715_._311_._peg_._2990 | -
rxn01987_c: Deoxyribokinase | ADP + H+ + deoxyribose-5-phosphate ⇌ ATP + Thyminose | cytosol | 2.7.1.15 | 47715_._311_._peg_._3055 | -
rxn01275_c: ATP:D-Gluconate 6-phosphotransferase | ATP + GLCN ⇌ ADP + H+ + 6-Phospho-D-gluconate | cytosol | 2.7.1.12 | 47715_._311_._peg_._1478 or 47715_._311_._peg_._1478 | -
rxn01115_c: 6-Phospho-D-gluconate:NADP+ 2-oxidoreductase (decarboxylating) | NADP + 6-Phospho-D-gluconate → NADPH + CO2 + D-Ribulose5-phosphate | cytosol | 1.1.1.351, 1.1.1.44 | 47715_._311_._peg_._1291 or 47715_._311_._peg_._1479 | -
rxn01116_c: D-Ribulose-5-phosphate 3-epimerase | D-Ribulose5-phosphate ⇌ D-Xylulose5-phosphate | cytosol | 5.1.3.1 | 47715_._311_._peg_._1231 or (47715_._311_._peg_._2195 or 47715_._311_._peg_._970) | -
rxn01187_c: D-Xylulose 5-phosphate D-glyceraldehyde-3-phosphate-lyase (adding phosphate; acetyl-phosphate-forming) | Phosphate + D-Xylulose5-phosphate → H2O + Glyceraldehyde3-phosphate + Acetylphosphate | cytosol | 4.1.2.22, 4.1.2.9 | 47715_._311_._peg_._1550 | -
rxn01975_c: beta-D-Glucose-6-phosphate:NADP+ 1-oxoreductase | NADP + beta-D-Glucose 6-phosphate ⇌ NADPH + H+ + 6-phospho-D-glucono-1-5-lactone | cytosol | 1.1.1.49 | 47715_._311_._peg_._900 | -
rxn01476_c: 6-Phospho-D-glucono-1,5-lactone lactonohydrolase | H2O + 6-phospho-D-glucono-1-5-lactone → H+ + 6-Phospho-D-gluconate | cytosol | 3.1.1.31 | 47715_._311_._peg_._2871 | -